Model Exported from COBRA Toolbox (emilpaulitz/PCM): Lysine biosynthesis
Organism: Arabidopsis thaliana
8 reactions and 7 genes.

- Adenosine 5-triphosphate + Aspartate => Adenosine 5-diphosphate + Aspartyl-4-phosphate in the chloroplast. ATP:L-aspartate 4-phosphotransferase (EC 2.7.2.4), encoded by LOC101258399 or LOC101258465 or lcl_NC_015438.3_prot_XP_004228743.1_39 or lcl_NC_015438.3_prot_XP_010316459.1_38. Rhea 23776, 23777; KEGG R00480; MetaNetX MNXR96085.
- NADP+ + Orthophosphate + Aspartate 4-semialdehyde <=> NADPH + H+, proton + Aspartyl-4-phosphate in the chloroplast. L-Aspartate-4-semialdehyde:NADP+ oxidoreductase (phosphorylating) (EC 1.2.1.11), no gene assigned. Rhea 24284, 24285; KEGG R02291; MetaNetX MNXR96039.
- NAD+ + Homoserine <=> NADH + H+, proton + Aspartate 4-semialdehyde in the chloroplast. L-Homoserine:NAD+ oxidoreductase (EC 1.1.1.3), encoded by LOC101258465. Rhea 15757, 15758; KEGG R01773; MetaNetX MNXR100735.
- NADP+ + Homoserine <=> NADPH + H+, proton + Aspartate 4-semialdehyde in the chloroplast. L-homoserine:NADP+ oxidoreductase (EC 1.1.1.3), encoded by LOC101258465. Rhea 15761, 15762; KEGG R01775; MetaNetX MNXR100734.
- H2O, water + NAD+ + 2,3,4,5-Tetrahydrodipicolinate <=> NADH + H+, proton + (2S,4S)-4-Hydroxy-2,3,4,5-tetrahydrodipicolinate in the chloroplast. 2,3,4,5-tetrahydrodipicolinate:NAD+ 4-oxidoreductase (EC 1.17.1.8), encoded by LOC101253321. Rhea 35323, 35324; KEGG R04198; MetaNetX MNXR108727.
- H2O, water + NADP+ + 2,3,4,5-Tetrahydrodipicolinate <=> NADPH + H+, proton + (2S,4S)-4-Hydroxy-2,3,4,5-tetrahydrodipicolinate in the chloroplast. 2,3,4,5-tetrahydrodipicolinate:NADP+ 4-oxidoreductase (EC 1.17.1.8), encoded by LOC101253321. Rhea 35331, 35332; KEGG R04199; MetaNetX MNXR148597.
- alpha-Ketoglutarate, 2-Oxoglutarate + Diaminopimelate <=> H2O, water + Glutamate + H+, proton + 2,3,4,5-Tetrahydrodipicolinate in the chloroplast. LL-2,6-diaminoheptanedioate:2-oxoglutarate aminotransferase (EC 2.6.1.83), encoded by LOC101252192. Rhea 23988, 23989; KEGG R07613; MetaNetX MNXR97144.
- Diaminopimelate <=> meso-Diaminopimelate in the chloroplast. LL-2,6-Diaminoheptanedioate 2-epimerase (EC 5.1.1.7), encoded by LOC101246955. Rhea 15393, 15394; KEGG R02735; MetaNetX MNXR97143.